BiGGr 562_13775: Transport, Outer Membrane Porin (part 1 of 2)
Organism: Escherichia coli (genome 562.13775)
275 reactions and 7 genes.
The model file names no subsystems; reactions are grouped by the subsystem or pathway that their identifiers have in BiGG, VMH, KEGG or MetaCyc, so a group may be only a fragment of its pathway.

1. meso-2,6-Diaminoheptanedioate transport via diffusion (extracellular to periplasm) (26DAHtex)
   meso-2,6-diaminopimelic acid dizwitterion [extracellular space] <=> meso-2,6-diaminopimelic acid dizwitterion [periplasm]
   Genes: MHMAGNFE_03364 or MHMAGNFE_04056 or MHMAGNFE_04514 or MHMAGNFE_00765

2. 3-hydroxycinnamic acid transport via diffusion (extracellular to periplasm) (HCINNMtex)
   trans-3-coumarate [extracellular space] <=> trans-3-coumarate [periplasm]
   Genes: MHMAGNFE_03364 or MHMAGNFE_04056 or MHMAGNFE_04514 or MHMAGNFE_00765

3. 3-(3-hydroxyphenyl)propionate transport via diffusion (extracellular to periplasm) (HPPPNtex)
   3-(3-hydroxyphenyl)propanoate [extracellular space] <=> 3-(3-hydroxyphenyl)propanoate [periplasm]
   Genes: MHMAGNFE_04056 or MHMAGNFE_04514 or MHMAGNFE_00765 or MHMAGNFE_03364

4. Acetate transport via diffusion (extracellular to periplasm) (ACtex)
   acetate [extracellular space] <=> acetate [periplasm]
   Genes: MHMAGNFE_03364 or MHMAGNFE_04056 or MHMAGNFE_04514 or MHMAGNFE_00765

5. acetaldehyde transport via diffusion (extracellular to periplasm) (ACALDtex)
   acetaldehyde [extracellular space] <=> acetaldehyde [periplasm]
   Genes: MHMAGNFE_03364 or MHMAGNFE_04056 or MHMAGNFE_04514 or MHMAGNFE_00765

6. N-acetyl-D-mannosamine transport via diffusion (extracellular to periplasm) (ACMANAtex)
   N-acetyl-D-mannosamine [extracellular space] <=> N-acetyl-D-mannosamine [periplasm]
   Genes: MHMAGNFE_00765 or MHMAGNFE_03364 or MHMAGNFE_04056 or MHMAGNFE_04514

7. N-acetylmuramate transport via diffusion (extracellular to periplasm) (__Ecoli_panGEMs__ACMUMtex)
   N-Acetylmuramate [extracellular space] => N-Acetylmuramate [periplasm]
   Genes: MHMAGNFE_03364 or MHMAGNFE_04056 or MHMAGNFE_04514 or MHMAGNFE_00765

8. L-glutamate transport via diffusion (extracellular to periplasm) (GLUtex)
   L-glutamate(1-) [extracellular space] <=> L-glutamate(1-) [periplasm]
   Genes: MHMAGNFE_03364 or MHMAGNFE_04056 or MHMAGNFE_04514 or MHMAGNFE_00765

9. Glycine transport via diffusion (extracellular to periplasm) (GLYtex)
   glycine [extracellular space] <=> glycine [periplasm]
   Genes: MHMAGNFE_03364 or MHMAGNFE_04056 or MHMAGNFE_04514 or MHMAGNFE_00765

10. Glyceraldehyde transport via diffusion (extracellular to periplasm) (GLYALDtex)
   D-glyceraldehyde [extracellular space] <=> D-glyceraldehyde [periplasm]
   Genes: MHMAGNFE_03364 or MHMAGNFE_04056 or MHMAGNFE_04514 or MHMAGNFE_00765

11. Glycine betaine transport via diffusion (extracellular to periplasm) (GLYBtex)
   glycine betaine [extracellular space] <=> glycine betaine [periplasm]
   Genes: MHMAGNFE_03364 or MHMAGNFE_04056 or MHMAGNFE_04514 or MHMAGNFE_00765

12. glycerol transport via diffusion (extracellular to periplasm) (GLYCtex)
   glycerol [extracellular space] <=> glycerol [periplasm]
   Genes: MHMAGNFE_03364 or MHMAGNFE_04056 or MHMAGNFE_04514 or MHMAGNFE_00765

13. Glycerol-3-phosphate transport via diffusion (extracellular to periplasm) (GLYC3Ptex)
   sn-glycerol 3-phosphate(2-) [extracellular space] <=> sn-glycerol 3-phosphate(2-) [periplasm]
   Genes: MHMAGNFE_03364 or MHMAGNFE_04056 or MHMAGNFE_04514 or MHMAGNFE_00765

14. glycolate transport via diffusion (extracellular to periplasm) (GLYCLTtex)
   glycolate [extracellular space] <=> glycolate [periplasm]
   Genes: MHMAGNFE_03364 or MHMAGNFE_04056 or MHMAGNFE_04514 or MHMAGNFE_00765

15. GTP transport via diffusion (extracellular to periplasm) (GTPtex)
   GTP(4-) [extracellular space] <=> GTP(4-) [periplasm]
   Genes: MHMAGNFE_04514 or MHMAGNFE_00765 or MHMAGNFE_03364 or MHMAGNFE_04056

16. proton transport via diffusion (extracellular to periplasm) (Htex)
   hydron [extracellular space] <=> hydron [periplasm]
   Genes: MHMAGNFE_03364 or MHMAGNFE_04056 or MHMAGNFE_04514 or MHMAGNFE_00765

17. hydrogen transport via diffusion (extracellular to periplasm) (H2tex)
   dihydrogen [extracellular space] <=> dihydrogen [periplasm]
   Genes: MHMAGNFE_03364 or MHMAGNFE_04056 or MHMAGNFE_04514 or MHMAGNFE_00765

18. H2O transport via diffusion (extracellular to periplasm) (H2Otex)
   H2O [extracellular space] <=> H2O [periplasm]
   Genes: MHMAGNFE_04423 or MHMAGNFE_04084 or MHMAGNFE_00765 or MHMAGNFE_03364 or MHMAGNFE_04514 or MHMAGNFE_04056

19. 1,5-Diaminopentane transport via diffusion (extracellular to periplasm) (DAPtex)
   cadaverine(2+) [extracellular space] <=> cadaverine(2+) [periplasm]
   Genes: MHMAGNFE_03364 or MHMAGNFE_04056 or MHMAGNFE_04514 or MHMAGNFE_00765

20. (S)-Propane-1,2-diol transport via diffusion (extracellular to periplasm) (12PPDStex)
   (S)-propane-1,2-diol [extracellular space] <=> (S)-propane-1,2-diol [periplasm]
   Genes: MHMAGNFE_03364 or MHMAGNFE_04056 or MHMAGNFE_04514 or MHMAGNFE_00765

21. 2-dehydro-3-deoxy-D-gluconate transport via diffusion (extracellular to periplasm) (DDGLCNtex)
   2-dehydro-3-deoxy-D-gluconate [extracellular space] <=> 2-dehydro-3-deoxy-D-gluconate [periplasm]
   Genes: MHMAGNFE_03364 or MHMAGNFE_04056 or MHMAGNFE_04514 or MHMAGNFE_00765

22. D-galacturonate transport via diffusion (extracellular to periplasm) (GALURtex)
   aldehydo-D-galacturonate [extracellular space] <=> aldehydo-D-galacturonate [periplasm]
   Genes: MHMAGNFE_03364 or MHMAGNFE_04056 or MHMAGNFE_04514 or MHMAGNFE_00765

23. D-galactose transport via diffusion (extracellular to periplasm) (GALtex)
   alpha-D-galactose [extracellular space] <=> alpha-D-galactose [periplasm]
   Genes: MHMAGNFE_03364 or MHMAGNFE_04056 or MHMAGNFE_04514 or MHMAGNFE_00765

24. D-galactarte transport via diffusion (extracellular to periplasm) (GALCTtex)
   galactarate(2-) [extracellular space] <=> galactarate(2-) [periplasm]
   Genes: MHMAGNFE_03364 or MHMAGNFE_04056 or MHMAGNFE_04514 or MHMAGNFE_00765

25. D-galactonate transport via diffusion (extracellular to periplasm) (GALCTNtex)
   D-galactonate [extracellular space] <=> D-galactonate [periplasm]
   Genes: MHMAGNFE_03364 or MHMAGNFE_04056 or MHMAGNFE_04514 or MHMAGNFE_00765

26. Galactitol transport via diffusion (extracellular to periplasm) (GALTtex)
   galactitol [extracellular space] <=> galactitol [periplasm]
   Genes: MHMAGNFE_03364 or MHMAGNFE_04056 or MHMAGNFE_04514 or MHMAGNFE_00765

27. D-glucosamine transport via diffusion (extracellular to periplasm) (GAMtex)
   2-ammonio-2-deoxy-D-glucopyranose [extracellular space] <=> 2-ammonio-2-deoxy-D-glucopyranose [periplasm]
   Genes: MHMAGNFE_03364 or MHMAGNFE_04056 or MHMAGNFE_04514 or MHMAGNFE_00765

28. gamma-butyrobetaine transport via diffusion (extracellular to periplasm) (GBBTNtex)
   4-(trimethylammonio)butanoate [extracellular space] <=> 4-(trimethylammonio)butanoate [periplasm]
   Genes: MHMAGNFE_03364 or MHMAGNFE_04056 or MHMAGNFE_04514 or MHMAGNFE_00765

29. Indole transport via diffusion (extracellular to periplasm) (INDOLEtex)
   3H-indole [extracellular space] <=> 3H-indole [periplasm]
   Genes: MHMAGNFE_03364 or MHMAGNFE_04056 or MHMAGNFE_04514 or MHMAGNFE_00765

30. L-lactate transport via diffusion (extracellular to periplasm) (L_LACtex)
   (S)-lactate [extracellular space] <=> (S)-lactate [periplasm]
   Genes: MHMAGNFE_04056 or MHMAGNFE_04514 or MHMAGNFE_00765 or MHMAGNFE_03364

31. L-histidine transport via diffusion (extracellular to periplasm) (HIStex)
   L-histidine zwitterion [extracellular space] <=> L-histidine zwitterion [periplasm]
   Genes: MHMAGNFE_03364 or MHMAGNFE_04056 or MHMAGNFE_04514 or MHMAGNFE_00765

32. Hexanoate transport via diffusion (extracellular to periplasm) (HXAtex)
   hexanoate [extracellular space] <=> hexanoate [periplasm]
   Genes: MHMAGNFE_03364 or MHMAGNFE_04056 or MHMAGNFE_04514 or MHMAGNFE_00765

33. Hypoxanthine transport via diffusion (extracellular to periplasm) (HYXNtex)
   hypoxanthine [extracellular space] <=> hypoxanthine [periplasm]
   Genes: MHMAGNFE_00765 or MHMAGNFE_03364 or MHMAGNFE_04056 or MHMAGNFE_04514

34. L-idonate transport via diffusion (extracellular to periplasm) (IDONtex)
   L-idonate [extracellular space] <=> L-idonate [periplasm]
   Genes: MHMAGNFE_03364 or MHMAGNFE_04056 or MHMAGNFE_04514 or MHMAGNFE_00765

35. L-isoleucine transport via diffusion (extracellular to periplasm) (ILEtex)
   L-isoleucine zwitterion [extracellular space] <=> L-isoleucine zwitterion [periplasm]
   Genes: MHMAGNFE_03364 or MHMAGNFE_04056 or MHMAGNFE_04514 or MHMAGNFE_00765

36. inositol transport via diffusion (extracellular to periplasm) (INSTtex)
   myo-inositol [extracellular space] <=> myo-inositol [periplasm]
   Genes: MHMAGNFE_03364 or MHMAGNFE_04056 or MHMAGNFE_04514 or MHMAGNFE_00765

37. potassium transport via diffusion (extracellular to periplasm) (Ktex)
   potassium(1+) [extracellular space] <=> potassium(1+) [periplasm]
   Genes: MHMAGNFE_03364 or MHMAGNFE_04056 or MHMAGNFE_04514 or MHMAGNFE_00765

38. D-glucarate transport via diffusion (extracellular to periplasm) (GLCRtex)
   D-glucarate(2-) [extracellular space] <=> D-glucarate(2-) [periplasm]
   Genes: MHMAGNFE_03364 or MHMAGNFE_04056 or MHMAGNFE_04514 or MHMAGNFE_00765

39. D-gluconate transport via diffusion (extracellular to periplasm) (GLCNtex)
   D-gluconate [extracellular space] <=> D-gluconate [periplasm]
   Genes: MHMAGNFE_03364 or MHMAGNFE_04056 or MHMAGNFE_04514 or MHMAGNFE_00765

40. D-glucuronat transport via diffusion (extracellular to periplasm) (GLCURtex)
   D-glucopyranuronate [extracellular space] <=> D-glucopyranuronate [periplasm]
   Genes: MHMAGNFE_03364 or MHMAGNFE_04056 or MHMAGNFE_04514 or MHMAGNFE_00765

41. L-glutamine transport via diffusion (extracellular to periplasm) (GLNtex)
   L-glutamine [extracellular space] <=> L-glutamine [periplasm]
   Genes: MHMAGNFE_04056 or MHMAGNFE_04514 or MHMAGNFE_00765 or MHMAGNFE_03364

42. oxygen transport via diffusion (extracellular to periplasm) (O2tex)
   dioxygen [extracellular space] <=> dioxygen [periplasm]
   Genes: MHMAGNFE_03364 or MHMAGNFE_04056 or MHMAGNFE_04514 or MHMAGNFE_00765

43. Octanoate transport via diffusion (extracellular to periplasm) (OCTAtex)
   octanoate [extracellular space] <=> octanoate [periplasm]
   Genes: MHMAGNFE_03364 or MHMAGNFE_04056 or MHMAGNFE_04514 or MHMAGNFE_00765

44. D-lactate transport via diffusion (extracellular to periplasm) (D_LACtex)
   (R)-lactate [extracellular space] <=> (R)-lactate [periplasm]
   Genes: MHMAGNFE_03364 or MHMAGNFE_04056 or MHMAGNFE_04514 or MHMAGNFE_00765

45. ornithine transport via diffusion (extracellular to periplasm) (ORNtex)
   L-ornithinium(1+) [extracellular space] <=> L-ornithinium(1+) [periplasm]
   Genes: MHMAGNFE_03364 or MHMAGNFE_04056 or MHMAGNFE_04514 or MHMAGNFE_00765

46. fructoselysine transporter via diffusion (extracellular) (FRULYStex)
   fructosyllysine(1+) [extracellular space] <=> fructosyllysine(1+) [periplasm]
   Genes: MHMAGNFE_03364 or MHMAGNFE_04056 or MHMAGNFE_04514 or MHMAGNFE_00765

47. L-aspartate transport via diffusion (extracellular to periplasm) (ASPtex)
   L-aspartate(1-) [extracellular space] <=> L-aspartate(1-) [periplasm]
   Genes: MHMAGNFE_03364 or MHMAGNFE_04056 or MHMAGNFE_04514 or MHMAGNFE_00765

48. L-phenylalanine transport via diffusion (extracellular to periplasm) (PHEtex)
   L-phenylalanine zwitterion [extracellular space] <=> L-phenylalanine zwitterion [periplasm]
   Genes: MHMAGNFE_03364 or MHMAGNFE_04056 or MHMAGNFE_04514 or MHMAGNFE_00765

49. phosphate transport via diffusion (extracellular to periplasm) (PItex)
   phosphate [extracellular space] <=> phosphate [periplasm]
   Genes: MHMAGNFE_03364 or MHMAGNFE_04056 or MHMAGNFE_04514 or MHMAGNFE_00765

50. L-rhamnose transport via diffusion (extracellular to periplasm) (RMNtex)
   L-rhamnopyranose [extracellular space] <=> L-rhamnopyranose [periplasm]
   Genes: MHMAGNFE_03364 or MHMAGNFE_00765 or MHMAGNFE_04056 or MHMAGNFE_04514

51. Lactose transport via diffusion (extracellular to periplasm) (LCTStex)
   lactose [extracellular space] <=> lactose [periplasm]
   Genes: MHMAGNFE_03364 or MHMAGNFE_04056 or MHMAGNFE_04514 or MHMAGNFE_00765

52. L-leucine transport via diffusion (extracellular to periplasm) (LEUtex)
   L-leucine zwitterion [extracellular space] <=> L-leucine zwitterion [periplasm]
   Genes: MHMAGNFE_03364 or MHMAGNFE_04056 or MHMAGNFE_04514 or MHMAGNFE_00765

53. L-lysine transport via diffusion (extracellular to periplasm) (LYStex)
   L-lysinium(1+) [extracellular space] <=> L-lysinium(1+) [periplasm]
   Genes: MHMAGNFE_03364 or MHMAGNFE_04056 or MHMAGNFE_04514 or MHMAGNFE_00765

54. L-Lyxose transport via diffusion (extracellular to periplasm) (LYXtex)
   L-lyxopyranose [extracellular space] <=> L-lyxopyranose [periplasm]
   Genes: MHMAGNFE_03364 or MHMAGNFE_04056 or MHMAGNFE_04514 or MHMAGNFE_00765

55. D-mannose transport via diffusion (extracellular to periplasm) (MANtex)
   D-mannopyranose [extracellular space] <=> D-mannopyranose [periplasm]
   Genes: MHMAGNFE_03364 or MHMAGNFE_04056 or MHMAGNFE_04514 or MHMAGNFE_00765

56. Mannose 6-phosphate transport via diffusion (extracellular to periplasm) (MAN6Ptex)
   alpha-D-mannose 6-phosphate(2-) [extracellular space] <=> alpha-D-mannose 6-phosphate(2-) [periplasm]
   Genes: MHMAGNFE_00765 or MHMAGNFE_03364 or MHMAGNFE_04056 or MHMAGNFE_04514

57. melibiose transport via diffusion (extracellular to periplasm) (MELIBtex)
   melibiose [extracellular space] <=> melibiose [periplasm]
   Genes: MHMAGNFE_03364 or MHMAGNFE_04056 or MHMAGNFE_04514 or MHMAGNFE_00765

58. Dimethyl sulfoxide transport via diffusion (extracellular to periplasm) (DMSOtex)
   dimethyl sulfoxide [extracellular space] <=> dimethyl sulfoxide [periplasm]
   Genes: MHMAGNFE_03364 or MHMAGNFE_04056 or MHMAGNFE_04514 or MHMAGNFE_00765

59. D-fructose transport via diffusion (extracellular to periplasm) (FRUtex)
   beta-D-fructofuranose [extracellular space] <=> beta-D-fructofuranose [periplasm]
   Genes: MHMAGNFE_03364 or MHMAGNFE_04056 or MHMAGNFE_04514 or MHMAGNFE_00765

60. L-fucose transport via diffusion (extracellular to periplasm) (FUCtex)
   alpha-L-fucose [extracellular space] <=> alpha-L-fucose [periplasm]
   Genes: MHMAGNFE_03364 or MHMAGNFE_04056 or MHMAGNFE_04514 or MHMAGNFE_00765

61. Fumarate transport via diffusion (extracellular to periplasm) (FUMtex)
   fumarate(2-) [extracellular space] <=> fumarate(2-) [periplasm]
   Genes: MHMAGNFE_03364 or MHMAGNFE_04056 or MHMAGNFE_04514 or MHMAGNFE_00765

62. iron (II) transport via diffusion (extracellular to periplasm) (FE2tex)
   iron(2+) [extracellular space] <=> iron(2+) [periplasm]
   Genes: MHMAGNFE_04514 or MHMAGNFE_00765 or MHMAGNFE_03364 or MHMAGNFE_04056

63. NMN transport via diffusion (extracellular to periplasm) (NMNtex)
   NMN(-) [extracellular space] <=> NMN(-) [periplasm]
   Genes: MHMAGNFE_03364 or MHMAGNFE_04056 or MHMAGNFE_04514 or MHMAGNFE_00765

64. nitrite transport via diffusion (extracellular to periplasm) (NO2tex)
   nitrite [extracellular space] <=> nitrite [periplasm]
   Genes: MHMAGNFE_03364 or MHMAGNFE_04056 or MHMAGNFE_04514 or MHMAGNFE_00765

65. 23cAMP transport via diffusion (extracellular to periplasm) (23CAMPtex)
   2',3'-cyclic AMP(1-) [extracellular space] <=> 2',3'-cyclic AMP(1-) [periplasm]
   Genes: MHMAGNFE_03364 or MHMAGNFE_04056 or MHMAGNFE_04514 or MHMAGNFE_00765

66. 23cCMP transport via diffusion (extracellular to periplasm) (23CCMPtex)
   2',3'-cyclic CMP(1-) [extracellular space] <=> 2',3'-cyclic CMP(1-) [periplasm]
   Genes: MHMAGNFE_03364 or MHMAGNFE_04056 or MHMAGNFE_04514 or MHMAGNFE_00765

67. 23cUMP transport via diffusion (extracellular to periplasm) (23CUMPtex)
   2',3'-cyclic UMP(1-) [extracellular space] <=> 2',3'-cyclic UMP(1-) [periplasm]
   Genes: MHMAGNFE_03364 or MHMAGNFE_04056 or MHMAGNFE_04514 or MHMAGNFE_00765

68. 23cGMP transport via diffusion (extracellular to periplasm) (23CGMPtex)
   2',3'-cyclic GMP(1-) [extracellular space] <=> 2',3'-cyclic GMP(1-) [periplasm]
   Genes: MHMAGNFE_03364 or MHMAGNFE_04056 or MHMAGNFE_04514 or MHMAGNFE_00765

69. 3AMP transport via diffusion (extracellular to periplasm) (3AMPtex)
   3'-AMP(2-) [extracellular space] <=> 3'-AMP(2-) [periplasm]
   Genes: MHMAGNFE_03364 or MHMAGNFE_04056 or MHMAGNFE_04514 or MHMAGNFE_00765

70. 3CMP transport via diffusion (extracellular to periplasm) (3CMPtex)
   3'-CMP(2-) [extracellular space] <=> 3'-CMP(2-) [periplasm]
   Genes: MHMAGNFE_03364 or MHMAGNFE_04056 or MHMAGNFE_04514 or MHMAGNFE_00765

71. GDP transport via diffusion (extracellular to periplasm) (GDPtex)
   GDP(3-) [extracellular space] <=> GDP(3-) [periplasm]
   Genes: MHMAGNFE_04056 or MHMAGNFE_04514 or MHMAGNFE_00765 or MHMAGNFE_03364

72. Trimethylamine transport via diffusion (extracellular to periplasm) (TMAtex)
   trimethylammonium [extracellular space] <=> trimethylammonium [periplasm]
   Genes: MHMAGNFE_03364 or MHMAGNFE_04056 or MHMAGNFE_04514 or MHMAGNFE_00765

73. Trimethylamine N-oxide transport via diffusion (extracellular to periplasm) (TMAOtex)
   trimethylamine N-oxide [extracellular space] <=> trimethylamine N-oxide [periplasm]
   Genes: MHMAGNFE_03364 or MHMAGNFE_04056 or MHMAGNFE_04514 or MHMAGNFE_00765

74. trehalose transport via diffusion (extracellular to periplasm) (TREtex)
   alpha,alpha-trehalose [extracellular space] <=> alpha,alpha-trehalose [periplasm]
   Genes: MHMAGNFE_03364 or MHMAGNFE_04056 or MHMAGNFE_04514 or MHMAGNFE_00765

75. L-tryptophan transport via diffusion (extracellular to periplasm) (TRPtex)
   L-tryptophan zwitterion [extracellular space] <=> L-tryptophan zwitterion [periplasm]
   Genes: MHMAGNFE_03364 or MHMAGNFE_04056 or MHMAGNFE_04514 or MHMAGNFE_00765

76. Pantothenate transport via diffusion (extracellular to periplasm) (PNTOtex)
   (R)-pantothenate [extracellular space] <=> (R)-pantothenate [periplasm]
   Genes: MHMAGNFE_03364 or MHMAGNFE_04056 or MHMAGNFE_04514 or MHMAGNFE_00765

77. Thiosulfate transport via diffusion (extracellular to periplasm) (__Ecoli_panGEMs__TSULtex)
   Thiosulfate [extracellular space] <=> Thiosulfate [periplasm]
   Genes: MHMAGNFE_03364 or MHMAGNFE_04056 or MHMAGNFE_04514 or MHMAGNFE_00765

78. L-tyrosine transport via diffusion (extracellular to periplasm) (TYRtex)
   L-tyrosine [extracellular space] <=> L-tyrosine [periplasm]
   Genes: MHMAGNFE_03364 or MHMAGNFE_04056 or MHMAGNFE_04514 or MHMAGNFE_00765

79. uracil transport via diffusion (extracellular to periplasm) (URAtex)
   uracil [extracellular space] <=> uracil [periplasm]
   Genes: MHMAGNFE_03364 or MHMAGNFE_04056 or MHMAGNFE_04514 or MHMAGNFE_00765

80. Urea transport via diffusion (extracellular to periplasm) (UREAtex)
   carbamimidic acid [extracellular space] <=> carbamimidic acid [periplasm]
   Genes: MHMAGNFE_03364 or MHMAGNFE_04056 or MHMAGNFE_04514 or MHMAGNFE_00765

81. ethanesulfonate transport via diffusion (extracellular to periplasm) (ETHSO3tex)
   ethanesulfonate [extracellular space] <=> ethanesulfonate [periplasm]
   Genes: MHMAGNFE_03364 or MHMAGNFE_04056 or MHMAGNFE_04514 or MHMAGNFE_00765

82. butanesulfonate transport via diffusion (extracellular to periplasm) (BUTSO3tex)
   butane-1-sulfonate [extracellular space] <=> butane-1-sulfonate [periplasm]
   Genes: MHMAGNFE_03364 or MHMAGNFE_04056 or MHMAGNFE_04514 or MHMAGNFE_00765

83. lipoate transport via diffusion (extracellular to periplasm) (LIPOtex)
   (R)-lipoic acid [extracellular space] <=> (R)-lipoic acid [periplasm]
   Genes: MHMAGNFE_04514 or MHMAGNFE_00765 or MHMAGNFE_04056 or MHMAGNFE_03364

84. L-valine transport via diffusion (extracellular to periplasm) (VALtex)
   L-valine zwitterion [extracellular space] <=> L-valine zwitterion [periplasm]
   Genes: MHMAGNFE_03364 or MHMAGNFE_04056 or MHMAGNFE_04514 or MHMAGNFE_00765

85. xanthine transport via diffusion (extracellular to periplasm) (XANtex)
   7H-xanthine [extracellular space] <=> 7H-xanthine [periplasm]
   Genes: MHMAGNFE_03364 or MHMAGNFE_04056 or MHMAGNFE_04514 or MHMAGNFE_00765

86. D-xylose transport via diffusion (extracellular to periplasm) (XYLtex)
   D-xylopyranose [extracellular space] <=> D-xylopyranose [periplasm]
   Genes: MHMAGNFE_03364 or MHMAGNFE_04056 or MHMAGNFE_04514 or MHMAGNFE_00765

87. 3-phenylpropionate transport via diffusion (extracellular to periplasm) (PPPNtex)
   3-phenylpropionate [extracellular space] <=> 3-phenylpropionate [periplasm]
   Genes: MHMAGNFE_03364 or MHMAGNFE_04056 or MHMAGNFE_04514 or MHMAGNFE_00765

88. 4-aminobutyrate transport via diffusion (extracellular to periplasm) (ABUTtex)
   gamma-aminobutyric acid [extracellular space] <=> gamma-aminobutyric acid [periplasm]
   Genes: MHMAGNFE_03364 or MHMAGNFE_04056 or MHMAGNFE_04514 or MHMAGNFE_00765

89. Phosphonate transport via diffusion (extracellular to periplasm) (PPTtex)
   hydrogenphosphite [extracellular space] <=> hydrogenphosphite [periplasm]
   Genes: MHMAGNFE_03364 or MHMAGNFE_04056 or MHMAGNFE_04514 or MHMAGNFE_00765

90. beta D-galactose transport via diffusion (extracellular to periplasm) (GALBDtex)
   beta-D-galactose [extracellular space] <=> beta-D-galactose [periplasm]
   Genes: MHMAGNFE_00765 or MHMAGNFE_03364 or MHMAGNFE_04056 or MHMAGNFE_04514

91. putrescine transport via diffusion (extracellular to periplasm) (PTRCtex)
   1,4-butanediammonium [extracellular space] <=> 1,4-butanediammonium [periplasm]
   Genes: MHMAGNFE_03364 or MHMAGNFE_04056 or MHMAGNFE_04514 or MHMAGNFE_00765

92. pyruvate transport via diffusion (extracellular to periplasm) (PYRtex)
   pyruvate [extracellular space] <=> pyruvate [periplasm]
   Genes: MHMAGNFE_03364 or MHMAGNFE_04056 or MHMAGNFE_04514 or MHMAGNFE_00765

93. sulfoaceate transport via diffusion (extracellular to periplasm) (SULFACtex)
   sulfonatoacetate [extracellular space] <=> sulfonatoacetate [periplasm]
   Genes: MHMAGNFE_04514 or MHMAGNFE_00765 or MHMAGNFE_03364 or MHMAGNFE_04056

94. D-serine transport via diffusion (extracellular to periplasm) (DSERtex)
   D-serine [extracellular space] <=> D-serine [periplasm]
   Genes: MHMAGNFE_03364 or MHMAGNFE_04056 or MHMAGNFE_04514 or MHMAGNFE_00765

95. L-serine transport via diffusion (extracellular to periplasm) (SERtex)
   L-serine [extracellular space] <=> L-serine [periplasm]
   Genes: MHMAGNFE_03364 or MHMAGNFE_04056 or MHMAGNFE_04514 or MHMAGNFE_00765

96. nitric oxide transport via diffusion (extracellular to periplasm) (NOtex)
   nitric oxide [extracellular space] <=> nitric oxide [periplasm]
   Genes: MHMAGNFE_03364 or MHMAGNFE_04056 or MHMAGNFE_04514 or MHMAGNFE_00765

97. nitrious oxide transport via diffusion (extracellular to periplasm) (N2Otex)
   dinitrogen oxide [extracellular space] <=> dinitrogen oxide [periplasm]
   Genes: MHMAGNFE_03364 or MHMAGNFE_04056 or MHMAGNFE_04514 or MHMAGNFE_00765

98. phenethylamine transport via diffusion (extracellular to periplasm) (PEAMNtex)
   2-phenylethanaminium [extracellular space] <=> 2-phenylethanaminium [periplasm]
   Genes: MHMAGNFE_03364 or MHMAGNFE_04056 or MHMAGNFE_04514 or MHMAGNFE_00765

99. phenethylacetaldehyde transport via diffusion (extracellular to periplasm) (PACALDtex)
   phenylacetaldehyde [extracellular space] <=> phenylacetaldehyde [periplasm]
   Genes: MHMAGNFE_03364 or MHMAGNFE_04056 or MHMAGNFE_04514 or MHMAGNFE_00765

100. N-acetyl-D-galactosamine 1-phosphate transport via diffusion (extracellular to periplasm) (ACGAL1Ptex)
   N-acetyl-alpha-D-galactosamine 1-phosphate(2-) [extracellular space] <=> N-acetyl-alpha-D-galactosamine 1-phosphate(2-) [periplasm]
   Genes: MHMAGNFE_03364 or MHMAGNFE_04056 or MHMAGNFE_04514 or MHMAGNFE_00765

101. N-acetyl-D-galactosamine transport via diffusion (extracellular to periplasm) (ACGALtex)
   N-acetyl-alpha-D-galactosamine [extracellular space] <=> N-acetyl-alpha-D-galactosamine [periplasm]
   Genes: MHMAGNFE_03364 or MHMAGNFE_04056 or MHMAGNFE_04514 or MHMAGNFE_00765

102. D-glucuronate 1-phosphate transport via diffusion (extracellular to periplasm) (GLCUR1Ptex)
   1-phosphonato-alpha-D-glucuronate(3-) [extracellular space] <=> 1-phosphonato-alpha-D-glucuronate(3-) [periplasm]
   Genes: MHMAGNFE_03364 or MHMAGNFE_04056 or MHMAGNFE_04514 or MHMAGNFE_00765

103. UDP-D-glucuronate transport via diffusion (extracellular to periplasm) (UDPGLCURtex)
   UDP-alpha-D-glucuronate(3-) [extracellular space] <=> UDP-alpha-D-glucuronate(3-) [periplasm]
   Genes: MHMAGNFE_03364 or MHMAGNFE_04056 or MHMAGNFE_04514 or MHMAGNFE_00765

104. isethionate transport via diffusion (extracellular to periplasm) (ISETACtex)
   isethionate [extracellular space] <=> isethionate [periplasm]
   Genes: MHMAGNFE_03364 or MHMAGNFE_04056 or MHMAGNFE_04514 or MHMAGNFE_00765

105. UDPglucose transport via diffusion (extracellular to periplasm) (UDPGtex)
   UDP-alpha-D-glucose(2-) [extracellular space] <=> UDP-alpha-D-glucose(2-) [periplasm]
   Genes: MHMAGNFE_03364 or MHMAGNFE_04056 or MHMAGNFE_04514 or MHMAGNFE_00765

106. UDPgalactose transport via diffusion (extracellular to periplasm) (UDPGALtex)
   UDP-alpha-D-galactose(2-) [extracellular space] <=> UDP-alpha-D-galactose(2-) [periplasm]
   Genes: MHMAGNFE_04056 or MHMAGNFE_04514 or MHMAGNFE_00765 or MHMAGNFE_03364

107. N-acetyl-D-glucosamine 1-phosphate transport via diffusion (extracellular to periplasm) (ACGAM1Ptex)
   N-acetyl-alpha-D-glucosamine 1-phosphate(2-) [extracellular space] <=> N-acetyl-alpha-D-glucosamine 1-phosphate(2-) [periplasm]
   Genes: MHMAGNFE_03364 or MHMAGNFE_04056 or MHMAGNFE_04514 or MHMAGNFE_00765

108. UDP-N-acetyl-D-glucosamine transport via diffusion (extracellular to periplasm) (UACGAMtex)
   UDP-N-acetyl-alpha-D-glucosamine(2-) [extracellular space] <=> UDP-N-acetyl-alpha-D-glucosamine(2-) [periplasm]
   Genes: MHMAGNFE_03364 or MHMAGNFE_04056 or MHMAGNFE_04514 or MHMAGNFE_00765

109. UDP-N-acetyl-D-galactosamine transport via diffusion (extracellular to periplasm) (UDPACGALtex)
   UDP-N-acetyl-alpha-D-galactosamine(2-) [extracellular space] <=> UDP-N-acetyl-alpha-D-galactosamine(2-) [periplasm]
   Genes: MHMAGNFE_03364 or MHMAGNFE_04056 or MHMAGNFE_04514 or MHMAGNFE_00765

110. Cyanide transport via diffusion (extracellular to periplasm) (CYANtex)
   hydrogen cyanide [extracellular space] <=> hydrogen cyanide [periplasm]
   Genes: MHMAGNFE_03364 or MHMAGNFE_04056 or MHMAGNFE_04514 or MHMAGNFE_00765

111. sulfite transport via diffusion (extracellular to periplasm) (SO3tex)
   sulfite [extracellular space] <=> sulfite [periplasm]
   Genes: MHMAGNFE_03364 or MHMAGNFE_04056 or MHMAGNFE_04514 or MHMAGNFE_00765

112. Thiocyanate transport via diffusion (extracellular to periplasm) (TCYNTtex)
   thiocyanate [extracellular space] <=> thiocyanate [periplasm]
   Genes: MHMAGNFE_03364 or MHMAGNFE_04056 or MHMAGNFE_04514 or MHMAGNFE_00765

113. L-methionine S-oxide diffusion (extracellular) (METSOX1tex)
   L-methionine (S)-S-oxide [extracellular space] <=> L-methionine (S)-S-oxide [periplasm]
   Genes: MHMAGNFE_03364 or MHMAGNFE_04056 or MHMAGNFE_04514 or MHMAGNFE_00765

114. L-methionine R-oxide diffusion (extracellular) (METSOX2tex)
   L-methionine (R)-S-oxide [extracellular space] <=> L-methionine (R)-S-oxide [periplasm]
   Genes: MHMAGNFE_03364 or MHMAGNFE_04056 or MHMAGNFE_04514 or MHMAGNFE_00765

115. 3UMP transport via diffusion (extracellular to periplasm) (3UMPtex)
   3'-UMP(2-) [extracellular space] <=> 3'-UMP(2-) [periplasm]
   Genes: MHMAGNFE_03364 or MHMAGNFE_04056 or MHMAGNFE_04514 or MHMAGNFE_00765

116. methanesulfonate transport via diffusion (extracellular to periplasm) (MSO3tex)
   methanesulfonate [extracellular space] <=> methanesulfonate [periplasm]
   Genes: MHMAGNFE_03364 or MHMAGNFE_04056 or MHMAGNFE_04514 or MHMAGNFE_00765

117. 3GMP transport via diffusion (extracellular to periplasm) (3GMPtex)
   guanosine 3'-monophosphate(2-) [extracellular space] <=> guanosine 3'-monophosphate(2-) [periplasm]
   Genes: MHMAGNFE_03364 or MHMAGNFE_04056 or MHMAGNFE_04514 or MHMAGNFE_00765

118. sulfate transport via diffusion (extracellular to periplasm) (SO4tex)
   sulfate [extracellular space] <=> sulfate [periplasm]
   Genes: MHMAGNFE_03364 or MHMAGNFE_04056 or MHMAGNFE_04514 or MHMAGNFE_00765

119. dopamine transport via diffusion (extracellular to periplasm) (DOPAtex)
   dopaminium(1+) [extracellular space] <=> dopaminium(1+) [periplasm]
   Genes: MHMAGNFE_03364 or MHMAGNFE_04056 or MHMAGNFE_04514 or MHMAGNFE_00765

120. 4-hydroxyphenylacetaldehyde transport via diffusion (extracellular to periplasm) (4HOXPACDtex)
   (4-hydroxyphenyl)acetaldehyde [extracellular space] <=> (4-hydroxyphenyl)acetaldehyde [periplasm]
   Genes: MHMAGNFE_03364 or MHMAGNFE_04056 or MHMAGNFE_04514 or MHMAGNFE_00765

121. spermidine transport via diffusion (extracellular to periplasm) (SPMDtex)
   spermidine(3+) [extracellular space] <=> spermidine(3+) [periplasm]
   Genes: MHMAGNFE_00765 or MHMAGNFE_03364 or MHMAGNFE_04056 or MHMAGNFE_04514

122. ethanolamine transport via diffusion (extracellular) (ETHAtex)
   ethanolaminium(1+) [extracellular space] <=> ethanolaminium(1+) [periplasm]
   Genes: MHMAGNFE_03364 or MHMAGNFE_04056 or MHMAGNFE_04514 or MHMAGNFE_00765

123. glycerophosphserine transport via diffusion (extracellular to periplasm) (G3PStex)
   sn-glycero-3-phosphoserine(1-) [extracellular space] <=> sn-glycero-3-phosphoserine(1-) [periplasm]
   Genes: MHMAGNFE_03364 or MHMAGNFE_04056 or MHMAGNFE_04514 or MHMAGNFE_00765

124. succinate transport via diffusion (extracellular to periplasm) (SUCCtex)
   succinate(2-) [extracellular space] <=> succinate(2-) [periplasm]
   Genes: MHMAGNFE_03364 or MHMAGNFE_04056 or MHMAGNFE_04514 or MHMAGNFE_00765

125. sucrose transport transport via diffusion (extracellular to periplasm) (SUCRtex)
   sucrose [extracellular space] <=> sucrose [periplasm]
   Genes: MHMAGNFE_03364 or MHMAGNFE_04056 or MHMAGNFE_04514 or MHMAGNFE_00765

126. Glycerol-2-phosphate transport via diffusion (extracellular to periplasm) (GLYC2Ptex)
   glycerol 2-phosphate(2-) [extracellular space] <=> glycerol 2-phosphate(2-) [periplasm]
   Genes: MHMAGNFE_03364 or MHMAGNFE_04056 or MHMAGNFE_04514 or MHMAGNFE_00765

127. phospho-L-serine transport via diffusion (extracellular to periplasm) (PSERtex)
   O-phosphonato-L-serine(2-) [extracellular space] <=> O-phosphonato-L-serine(2-) [periplasm]
   Genes: MHMAGNFE_03364 or MHMAGNFE_04056 or MHMAGNFE_04514 or MHMAGNFE_00765

128. Tartrate transport via diffusion (extracellular to periplasm) (TARTRtex)
   L-tartrate(2-) [extracellular space] <=> L-tartrate(2-) [periplasm]
   Genes: MHMAGNFE_03364 or MHMAGNFE_04056 or MHMAGNFE_04514 or MHMAGNFE_00765

129. Ribose 5-phosphate transport via diffusion (extracellular to periplasm) (R5Ptex)
   D-ribofuranose 5-phosphate(2-) [extracellular space] <=> D-ribofuranose 5-phosphate(2-) [periplasm]
   Genes: MHMAGNFE_03364 or MHMAGNFE_04056 or MHMAGNFE_04514 or MHMAGNFE_00765

130. phospho-L-threonine transport via diffusion (extracellular to periplasm) (THRPtex)
   O-phosphonato-L-threonine(2-) [extracellular space] <=> O-phosphonato-L-threonine(2-) [periplasm]
   Genes: MHMAGNFE_03364 or MHMAGNFE_04056 or MHMAGNFE_04514 or MHMAGNFE_00765

131. phopho-L-tyrosine transport via diffusion (extracellular to periplasm) (TYRPtex)
   O(4)-phosphonatotyrosine(2-) [extracellular space] <=> O(4)-phosphonatotyrosine(2-) [periplasm]
   Genes: MHMAGNFE_03364 or MHMAGNFE_04056 or MHMAGNFE_04514 or MHMAGNFE_00765

132. taurine transport via diffusion (extracellular to periplasm) (TAURtex)
   taurine [extracellular space] <=> taurine [periplasm]
   Genes: MHMAGNFE_03364 or MHMAGNFE_04056 or MHMAGNFE_04514 or MHMAGNFE_00765

133. L-threonine transport via diffusion (extracellular to periplasm) (THRtex)
   L-threonine zwitterion [extracellular space] <=> L-threonine zwitterion [periplasm]
   Genes: MHMAGNFE_03364 or MHMAGNFE_04056 or MHMAGNFE_04514 or MHMAGNFE_00765

134. thymidine transport via diffusion (extracellular to periplasm) (THMDtex)
   thymidine [extracellular space] <=> thymidine [periplasm]
   Genes: MHMAGNFE_03364 or MHMAGNFE_04056 or MHMAGNFE_04514 or MHMAGNFE_00765

135. citrate transport via diffusion (extracellular to periplasm) (CITtex)
   citrate(3-) [extracellular space] <=> citrate(3-) [periplasm]
   Genes: MHMAGNFE_03364 or MHMAGNFE_04056 or MHMAGNFE_04514 or MHMAGNFE_00765

136. N-Acetyl-D-glucosamine transport via diffusion (extracellular to periplasm) (ACGAtex)
   N-acetyl-D-glucosamine [extracellular space] <=> N-acetyl-D-glucosamine [periplasm]
   Genes: MHMAGNFE_03364 or MHMAGNFE_04056 or MHMAGNFE_04514 or MHMAGNFE_00765

137. D-methionine transport via diffusion (extracellular to periplasm) (__Ecoli_panGEMs__METDtex)
   D-Methionine [extracellular space] <=> D-Methionine [periplasm]
   Genes: MHMAGNFE_03364 or MHMAGNFE_04056 or MHMAGNFE_04514 or MHMAGNFE_00765

138. L-methionine transport via diffusion (extracellular to periplasm) (METtex)
   L-methionine [extracellular space] <=> L-methionine [periplasm]
   Genes: MHMAGNFE_03364 or MHMAGNFE_04056 or MHMAGNFE_04514 or MHMAGNFE_00765